A KEGG organism pathway
Organism: Pantoea phytobeneficialis (Prokaryotes > Bacteria > Enterobacteria > Pantoea)
Projected from a reference pathway through KEGG orthologs, so not all of it need apply to this organism.

Reaction sequence 1:
1. Sulfate => Adenylyl sulfate. ATP + Sulfate <=> Diphosphate + Adenylyl sulfate (R00529, EC 2.7.7.4). Catalysed by sulfate adenylyltransferase subunit 1: CTZ24_13070; sulfate adenylyltransferase subunit 2: CTZ24_13065.
2. Adenylyl sulfate => 3'-Phosphoadenylyl sulfate. ATP + Adenylyl sulfate <=> ADP + 3'-Phosphoadenylyl sulfate (R00509, EC 2.7.1.25). Catalysed by adenylylsulfate kinase: cysC (CTZ24_13075).
3. 3'-Phosphoadenylyl sulfate => Sulfite. Thioredoxin + 3'-Phosphoadenylyl sulfate <=> Thioredoxin disulfide + Sulfite + Adenosine 3',5'-bisphosphate (R02021, EC 1.8.4.8). Catalysed by phosphoadenosine phosphosulfate reductase: CTZ24_13045.
4. Sulfite => Hydrogen sulfide. Hydrogen sulfide + 3 NADP+ + 3 H2O <=> Sulfite + 3 NADPH + 3 H+ (R00858, EC 1.8.1.2). Catalysed by sulfite reductase (NADPH) flavoprotein alpha-component: CTZ24_02355, cysJ (CTZ24_13035); sulfite reductase (NADPH) hemoprotein beta-component: CTZ24_13040.

Further reactions:
* Hydrogen sulfide => L-Cysteine. O-Acetyl-L-serine + Hydrogen sulfide <=> L-Cysteine + Acetate (R00897, EC 2.5.1.47). Catalysed by cysteine synthase: cysK (CTZ24_14370).

The pathway described above: Sulfur cycle - Pantoea phytobeneficialis
KEGG pathway ppho01320
Class: Pathway map

Modules complete in this genome:
* Cysteine biosynthesis, serine => cysteine (M00021)
* Assimilatory sulfate reduction, sulfate => H2S (M00176)
